# Polyketide sugar unit biosynthesis - Legionella pneumophila subsp. pneumophila HL06041035 (serogroup 1)
KEGG pathway lph00523
Organism: Legionella pneumophila subsp. pneumophila HL06041035 (serogroup 1) (Prokaryotes > Bacteria > other Gammaproteobacteria > Legionella)
Genes are placed on KEGG's reference pathway by orthology. The organism may not use every step.
Class: Metabolism > Metabolism of terpenoids and polyketides

[dTDP-L-Rha biosynthesis, Glc-1P => dTDP-L-Rha (module M00793, complete in this genome)]
(1) D-Glucose 1-phosphate => dTDP-glucose. dTTP + D-Glucose 1-phosphate <=> Diphosphate + dTDP-glucose (R02328, EC 2.7.7.24). Catalysed by glucose-1-phosphate thymidylyltransferase: rmlA (LPV_0886).
(2) dTDP-glucose => dTDP-4-oxo-6-deoxy-D-glucose. dTDP-glucose <=> dTDP-4-oxo-6-deoxy-D-glucose + H2O (R06513, EC 4.2.1.46). Catalysed by dTDP-glucose 4,6-dehydratase: rmlB (LPV_0884).
(3) dTDP-4-oxo-6-deoxy-D-glucose <=> dTDP-4-dehydro-beta-L-rhamnose (R06514, EC 5.1.3.13). Catalysed by dTDP-4-dehydrorhamnose 3,5-epimerase: rmlC (LPV_0882).
(4) dTDP-4-dehydro-beta-L-rhamnose => dTDP-L-rhamnose. dTDP-L-rhamnose + NADP+ <=> dTDP-4-dehydro-beta-L-rhamnose + NADPH + H+ (R02777, EC 1.1.1.133). Catalysed by dTDP-4-dehydrorhamnose reductase: rmlD (LPV_0883).

[Modules complete in this genome]
- dTDP-L-Rha biosynthesis, Glc-1P => dTDP-L-Rha (M00793)
